Pathway: Pyrimidine metabolism - Luteolibacter sp. Populi
KEGG pathway lup00240
Organism: Luteolibacter sp. Populi (Prokaryotes > Bacteria > Verrucomicrobiota > Luteolibacter)
Genes are placed on KEGG's reference pathway by orthology. The organism may not use every step.
Only part of this genome's gene assignments is listed here.
Class: Metabolism > Nucleotide metabolism

[Pyrimidine ribonucleotide biosynthesis, UMP => UDP/UTP,CDP/CTP (module M00052, partly present)]
1) UMP <=> UDP. ATP + UMP <=> ADP + UDP (R00158, EC 2.7.4.22). Catalysed by uridylate kinase: pyrH (ABWK72_26210).
2) UDP <=> UTP. ATP + UDP <=> ADP + UTP (R00156, EC 2.7.4.6). Catalysed by nucleoside-diphosphate kinase: ndk (ABWK72_24535).
3) UTP => CTP. Reaction R00571 or R00573.
4) CTP <=> CDP. ATP + CDP <=> ADP + CTP (R00570, EC 2.7.4.6). Catalysed by nucleoside-diphosphate kinase: ndk.

[Further reactions]
- Uracil <=> 5,6-Dihydrouracil. 5,6-Dihydrouracil + NAD+ <=> Uracil + NADH + H+ (R00977, EC 1.3.1.1). Catalysed by dihydropyrimidine dehydrogenase (NAD+) subunit PreA: preA (ABWK72_26135).
- 5,6-Dihydrouracil <=> 3-Ureidopropionate. 5,6-Dihydrouracil + H2O <=> 3-Ureidopropionate (R02269, EC 3.5.2.2). Catalysed by dihydropyrimidinase: hydA (ABWK72_26165).
- Thymine <=> (R)-5,6-Dihydrothymine. (R)-5,6-Dihydrothymine + NAD+ <=> Thymine + NADH + H+ (R11026, EC 1.3.1.1). Catalysed by dihydropyrimidine dehydrogenase (NAD+) subunit PreA: preA.
- (R)-5,6-Dihydrothymine <=> (R)-3-Ureidoisobutyrate. (R)-5,6-Dihydrothymine + H2O <=> (R)-3-Ureidoisobutyrate (R03055, EC 3.5.2.2). Catalysed by dihydropyrimidinase: hydA.
- L-Glutamine => Carbamoyl phosphate. 2 ATP + L-Glutamine + HCO3- + H2O <=> 2 ADP + Orthophosphate + L-Glutamate + Carbamoyl phosphate (R00575, EC 6.3.5.5). Catalysed by carbamoyl-phosphate synthase large subunit: carB (ABWK72_17560); carbamoyl-phosphate synthase small subunit: carA (ABWK72_21790).
- N-Carbamoyl-L-aspartate <=> (S)-Dihydroorotate. (S)-Dihydroorotate + H2O <=> N-Carbamoyl-L-aspartate (R01993, EC 3.5.2.3). Catalysed by dihydroorotase: ABWK72_02595.
- Orotate + 5-Phospho-alpha-D-ribose 1-diphosphate <=> Orotidine 5'-phosphate. Orotidine 5'-phosphate + Diphosphate <=> Orotate + 5-Phospho-alpha-D-ribose 1-diphosphate (R01870, EC 2.4.2.10). Catalysed by orotate phosphoribosyltransferase: pyrE (ABWK72_16575).
- Orotidine 5'-phosphate => UMP. Orotidine 5'-phosphate <=> UMP + CO2 (R00965, EC 4.1.1.23). Catalysed by orotidine-5'-phosphate decarboxylase: pyrF (ABWK72_21060).
- dUDP <=> dUTP. ATP + dUDP <=> ADP + dUTP (R02331, EC 2.7.4.6). Catalysed by nucleoside-diphosphate kinase: ndk.
- dTMP => dTDP. ATP + dTMP <=> ADP + dTDP (R02094, EC 2.7.4.9). Catalysed by dTMP kinase: tmk (ABWK72_07580).
- dTDP <=> dTTP. ATP + dTDP <=> ADP + dTTP (R02093, EC 2.7.4.6). Catalysed by nucleoside-diphosphate kinase: ndk.
- Uracil => UMP. UMP + Diphosphate <=> Uracil + 5-Phospho-alpha-D-ribose 1-diphosphate (R00966, EC 2.4.2.9). Catalysed by uracil phosphoribosyltransferase: upp (ABWK72_04295); pyrimidine operon attenuation protein / uracil phosphoribosyltransferase: pyrR (ABWK72_23310).
- dUMP => dUDP. ATP + dUMP <=> ADP + dUDP (R02098, EC 2.7.4.9). Catalysed by dTMP kinase: tmk.
- CMP <=> CDP. ATP + CMP <=> ADP + CDP (R00512, EC 2.7.4.25). Catalysed by CMP/dCMP kinase: cmk (ABWK72_03275).
- dCDP <=> dCTP. ATP + dCDP <=> ADP + dCTP (R02326, EC 2.7.4.6). Catalysed by nucleoside-diphosphate kinase: ndk.
- dCMP => dUMP. dCMP + H2O <=> dUMP + Ammonia (R01663, EC 3.5.4.12). Catalysed by dCMP deaminase: ABWK72_24210.
- dCMP <=> dCDP. ATP + dCMP <=> ADP + dCDP (R01665, EC 2.7.4.25). Catalysed by CMP/dCMP kinase: cmk.
- 2'-Deoxy-5-hydroxymethylcytidine-5'-diphosphate => 2'-Deoxy-5-hydroxymethylcytidine-5'-triphosphate. 2'-Deoxy-5-hydroxymethylcytidine-5'-diphosphate + ATP <=> 2'-Deoxy-5-hydroxymethylcytidine-5'-triphosphate + ADP (R00139, EC 2.7.4.6). Catalysed by nucleoside-diphosphate kinase: ndk.
